KBase model GCF_000266945.1: Transport
Organism: Desulfomonile tiedjei DSM 6799
51 reactions and 57 genes.
The model file names no subsystems; reactions are grouped by the subsystem or pathway that their identifiers have in BiGG, VMH, KEGG or MetaCyc, so a group may be only a fragment of its pathway.

- H+ [extracellular space] + Fumarate [extracellular space] <=> H+ [cytosol] + Fumarate [cytosol]. Transport of dicarboxylates, extracellular (EC 2.A.56.-.-), encoded by DESTI_RS02055 and DESTI_RS16160 and DESTI_RS11170 and DESTI_RS03380 and DESTI_RS21665 and DESTI_RS24685.
- Succinate [extracellular space] + H+ [extracellular space] <=> Succinate [cytosol] + H+ [cytosol]. Transport of succinate, extracellular (EC 2.A.56.-.-), encoded by DESTI_RS02055 and DESTI_RS16160 and DESTI_RS11170 and DESTI_RS03380 and DESTI_RS21665 and DESTI_RS24685.
- H2O [cytosol] + ATP [cytosol] + Pb [cytosol] => ADP [cytosol] + Phosphate [cytosol] + H+ [cytosol] + Pb [extracellular space]. Lead (Pb+2) ABC transporter, encoded by DESTI_RS24895 and DESTI_RS20800 and DESTI_RS09665 and DESTI_RS01090 and DESTI_RS21310 and DESTI_RS20790 and DESTI_RS24665.
- H2O [cytosol] + ATP [cytosol] + L-alanylglycine [extracellular space] => ADP [cytosol] + Phosphate [cytosol] + H+ [cytosol] + L-alanylglycine [cytosol]. oligopeptide-transporting ATPase (EC 3.6.3.23, 3.A.1.5.-), encoded by (DESTI_RS17890 and DESTI_RS27965) or DESTI_RS27955 or (DESTI_RS07010 and DESTI_RS27960) or (DESTI_RS27390 and DESTI_RS10385).
- H2O [cytosol] + ATP [cytosol] + ala-L-Thr-L [extracellular space] => ADP [cytosol] + Phosphate [cytosol] + H+ [cytosol] + ala-L-Thr-L [cytosol]. Dipeptide transport via ABC system (ala-thr) (EC 3.A.1.5.-), encoded by (DESTI_RS17890 and DESTI_RS27965) or DESTI_RS27955 or (DESTI_RS07010 and DESTI_RS27960) or (DESTI_RS27390 and DESTI_RS10385).
- PPi [cytosol] + H+ [cytosol] => PPi [extracellular space] + H+ [extracellular space]. phosphate ABC transporter permease protein, encoded by DESTI_RS20915 and DESTI_RS21645.
- H2O [cytosol] + ATP [cytosol] + ala-L-glu-L [extracellular space] => ADP [cytosol] + Phosphate [cytosol] + H+ [cytosol] + ala-L-glu-L [cytosol]. Dipeptide transport via ABC system (ala-glu) (EC 3.A.1.5.-), encoded by (DESTI_RS17890 and DESTI_RS27965) or DESTI_RS27955 or (DESTI_RS07010 and DESTI_RS27960) or (DESTI_RS27390 and DESTI_RS10385).
- Phosphoenolpyruvate [cytosol] + Salicin [extracellular space] <=> Pyruvate [cytosol] + Salicin-6P [cytosol]. salicin transport via PEP:Pyr PTS, encoded by DESTI_RS20055.
- H+ [extracellular space] + Glycerol-3-phosphate [extracellular space] <=> H+ [cytosol] + Glycerol-3-phosphate [cytosol]. glycerol-3-phosphate transport in via proton symport, encoded by DESTI_RS26570.
- H2O [cytosol] + ATP [cytosol] + Cys-Gly [extracellular space] => ADP [cytosol] + Phosphate [cytosol] + H+ [cytosol] + Cys-Gly [cytosol]. oligopeptide-transporting ATPase (EC 3.6.3.23, 3.A.1.5.-), encoded by (DESTI_RS17890 and DESTI_RS27965) or DESTI_RS27955 or (DESTI_RS07010 and DESTI_RS27960) or (DESTI_RS27390 and DESTI_RS10385).
- NH3 [extracellular space] <=> NH3 [cytosol]. Ammonia transport via diffusion, encoded by DESTI_RS17935 and DESTI_RS17925 and DESTI_RS22770.
- H2O [cytosol] + ATP [cytosol] + hexanesulfonate [extracellular space] => ADP [cytosol] + Phosphate [cytosol] + H+ [cytosol] + hexanesulfonate [cytosol]. hexanesulfonate transport via ABC system, encoded by DESTI_RS26495 and DESTI_RS25735.
- H2O [cytosol] + ATP [cytosol] + Gly-Met [extracellular space] => ADP [cytosol] + Phosphate [cytosol] + H+ [cytosol] + Gly-Met [cytosol]. oligopeptide-transporting ATPase (EC 3.6.3.23, 3.A.1.5.-), encoded by (DESTI_RS17890 and DESTI_RS27965) or DESTI_RS27955 or (DESTI_RS07010 and DESTI_RS27960) or (DESTI_RS27390 and DESTI_RS10385).
- 0.5 O2 [cytosol] + 2.5 H+ [cytosol] + Ubiquinol-8 [cytosol] => H2O [cytosol] + 2.5 H+ [extracellular space] + Ubiquinone-8 [cytosol]. cytochrome oxidase bo3 (ubiquinol-8: 2.5 protons), encoded by DESTI_RS09640 or DESTI_RS09630 or DESTI_RS09625 or DESTI_RS09635 or (DESTI_RS21275 and DESTI_RS21280 and DESTI_RS10245) or DESTI_RS00865 or (DESTI_RS03245 and DESTI_RS03240).
- H2O [cytosol] + ATP [cytosol] + ala-L-asp-L [extracellular space] => ADP [cytosol] + Phosphate [cytosol] + H+ [cytosol] + ala-L-asp-L [cytosol]. oligopeptide-transporting ATPase (EC 3.6.3.23, 3.A.1.5.-), encoded by (DESTI_RS17890 and DESTI_RS27965) or DESTI_RS27955 or (DESTI_RS07010 and DESTI_RS27960) or (DESTI_RS27390 and DESTI_RS10385).
- H2O [cytosol] + ATP [cytosol] + Gly-Phe [extracellular space] => ADP [cytosol] + Phosphate [cytosol] + H+ [cytosol] + Gly-Phe [cytosol]. Gly-Phe ABC transporters (EC 3.A.1.5.-), encoded by (DESTI_RS17890 and DESTI_RS27965) or DESTI_RS27955 or (DESTI_RS07010 and DESTI_RS27960) or (DESTI_RS27390 and DESTI_RS10385).
- H2O [cytosol] + ATP [cytosol] + Gly-Cys [extracellular space] => ADP [cytosol] + Phosphate [cytosol] + H+ [cytosol] + Gly-Cys [cytosol]. Gly-Cys ABC transporters (EC 3.A.1.5.-), encoded by (DESTI_RS17890 and DESTI_RS27965) or DESTI_RS27955 or (DESTI_RS07010 and DESTI_RS27960) or (DESTI_RS27390 and DESTI_RS10385).
- H2O [cytosol] + ATP [cytosol] + Gly-Gln [extracellular space] => ADP [cytosol] + Phosphate [cytosol] + H+ [cytosol] + Gly-Gln [cytosol]. oligopeptide-transporting ATPase (EC 3.6.3.23, 3.A.1.5.-), encoded by (DESTI_RS17890 and DESTI_RS27965) or DESTI_RS27955 or (DESTI_RS07010 and DESTI_RS27960) or (DESTI_RS27390 and DESTI_RS10385).
- H2O [cytosol] + ATP [cytosol] + Vitamin B12r [extracellular space] => ADP [cytosol] + Phosphate [cytosol] + H+ [cytosol] + Vitamin B12r [cytosol]. ATP phosphohydrolase (vitamin B12-importing) (EC 3.6.3.33), encoded by DESTI_RS27115 and DESTI_RS27110 and DESTI_RS16710.
- H2O [cytosol] + ATP [cytosol] + Thyminose [extracellular space] => ADP [cytosol] + Phosphate [cytosol] + H+ [cytosol] + Thyminose [cytosol]. monosaccharide-transporting ATPase (EC 3.6.3.17), encoded by DESTI_RS03165 and DESTI_RS10660 and DESTI_RS10655 and DESTI_RS03170.
- Phosphate [cytosol] + H+ [cytosol] => Phosphate [extracellular space] + H+ [extracellular space]. Inorganic phosphate transporter (EC 2.A.20.-.-), encoded by DESTI_RS20915 and DESTI_RS21645.
- Zn2+ [cytosol] + H+ [extracellular space] + K+ [extracellular space] <=> Zn2+ [extracellular space] + H+ [cytosol] + K+ [cytosol]. ZN2t4, encoded by DESTI_RS12065.
- H2O [cytosol] + ATP [cytosol] + Gly-Tyr [extracellular space] => ADP [cytosol] + Phosphate [cytosol] + H+ [cytosol] + Gly-Tyr [cytosol]. Gly-Try ABC transporters (EC 3.A.1.5.-), encoded by (DESTI_RS17890 and DESTI_RS27965) or DESTI_RS27955 or (DESTI_RS07010 and DESTI_RS27960) or (DESTI_RS27390 and DESTI_RS10385).
- H+ [cytosol] + Na+ [extracellular space] <=> H+ [extracellular space] + Na+ [cytosol]. Proton sodium antiport, encoded by DESTI_RS17855 or DESTI_RS10845 or DESTI_RS10845.
- Co2+ [cytosol] <=> Co2+ [extracellular space]. cobalt transport in/out via permease (no H+), encoded by DESTI_RS19480 and DESTI_RS16305.
- H2O [cytosol] + ATP [cytosol] + Ala-Leu [extracellular space] => ADP [cytosol] + Phosphate [cytosol] + H+ [cytosol] + Ala-Leu [cytosol]. oligopeptide-transporting ATPase (EC 3.6.3.23, 3.A.1.5.-), encoded by (DESTI_RS17890 and DESTI_RS27965) or DESTI_RS27955 or (DESTI_RS07010 and DESTI_RS27960) or (DESTI_RS27390 and DESTI_RS10385).
- H2O [cytosol] + ATP [cytosol] + Nitrate [extracellular space] => ADP [cytosol] + Phosphate [cytosol] + H+ [cytosol] + Nitrate [cytosol]. nitrate-transporting ATPase (EC 3.6.3.26, 7.3.2.e), encoded by DESTI_RS14185.
- H+ [extracellular space] + Nitrate [extracellular space] <=> H+ [cytosol] + Nitrate [cytosol]. nitrate transport in via proton symport, encoded by DESTI_RS25305.
- H+ [extracellular space] + K+ [extracellular space] + Cd2+ [cytosol] <=> H+ [cytosol] + K+ [cytosol] + Cd2+ [extracellular space]. cadminum transport out via antiport, encoded by DESTI_RS12065.
- H2O [cytosol] + ATP [cytosol] + L-Cysteate [extracellular space] => ADP [cytosol] + Phosphate [cytosol] + H+ [cytosol] + L-Cysteate [cytosol]. cysteate transport via ABC system, encoded by DESTI_RS26495 and DESTI_RS25735.
- H2O [cytosol] + ATP [cytosol] + gly-asp-L [extracellular space] => ADP [cytosol] + Phosphate [cytosol] + H+ [cytosol] + gly-asp-L [cytosol]. oligopeptide-transporting ATPase (EC 3.6.3.23), encoded by (DESTI_RS17890 and DESTI_RS27965) or DESTI_RS27955 or (DESTI_RS07010 and DESTI_RS27960) or (DESTI_RS27390 and DESTI_RS10385).
- H2O [cytosol] + ATP [cytosol] + MOPS [extracellular space] => ADP [cytosol] + Phosphate [cytosol] + H+ [cytosol] + MOPS [cytosol]. MOPS transport via ABC system, encoded by DESTI_RS26495 and DESTI_RS25735.
- H2O [cytosol] + ATP [cytosol] + gly-pro-L [extracellular space] => ADP [cytosol] + Phosphate [cytosol] + H+ [cytosol] + gly-pro-L [cytosol]. Dipeptide transport via ABC system (gly-pro-L) (EC 3.A.1.5.-), encoded by (DESTI_RS17890 and DESTI_RS27965) or DESTI_RS27955 or (DESTI_RS07010 and DESTI_RS27960) or (DESTI_RS27390 and DESTI_RS10385).
- Sulfate [extracellular space] + H+ [extracellular space] <=> Sulfate [cytosol] + H+ [cytosol]. sulfate transport in via proton symport (EC 2.A.53.-.-), encoded by DESTI_RS05220.
- H2O [cytosol] + ATP [cytosol] + D-Ribose [cytosol] => ADP [cytosol] + Phosphate [cytosol] + H+ [cytosol] + D-Ribose [extracellular space]. D-ribose transport out via ABC system (EC 3.A.1.2.-), encoded by DESTI_RS03170 and DESTI_RS10655 and DESTI_RS10660 and DESTI_RS03165.
- H2O [cytosol] + ATP [cytosol] + Gly-Leu [extracellular space] => ADP [cytosol] + Phosphate [cytosol] + H+ [cytosol] + Gly-Leu [cytosol]. Gly-Leu ABC transporters (EC 3.A.1.5.-), encoded by (DESTI_RS17890 and DESTI_RS27965) or DESTI_RS27955 or (DESTI_RS07010 and DESTI_RS27960) or (DESTI_RS27390 and DESTI_RS10385).
- H2O [cytosol] + ATP [cytosol] + Mn2+ [extracellular space] => ADP [cytosol] + Phosphate [cytosol] + Mn2+ [cytosol] + H+ [cytosol]. ABC-type manganese permease complex (EC 3.6.3.35, 3.A.1.15.-, 7.2.2.c), encoded by DESTI_RS21415 and DESTI_RS21405.
- O2 [extracellular space] <=> O2 [cytosol]. O2 transport via diffusion, no gene assigned.
- H2O [cytosol] + ATP [cytosol] + Vitamin B12 [extracellular space] => ADP [cytosol] + Phosphate [cytosol] + H+ [cytosol] + Vitamin B12 [cytosol]. Vitamin ABC transport, encoded by DESTI_RS27110 and DESTI_RS27115 and DESTI_RS16710.
- H2O [cytosol] + ATP [cytosol] + gly-glu-L [extracellular space] => ADP [cytosol] + Phosphate [cytosol] + H+ [cytosol] + gly-glu-L [cytosol]. Dipeptide transport via ABC system (gly-glu), encoded by (DESTI_RS17890 and DESTI_RS27965) or DESTI_RS27955 or (DESTI_RS07010 and DESTI_RS27960) or (DESTI_RS27390 and DESTI_RS10385).
- H2O [cytosol] + ATP [cytosol] + Ala-Gln [extracellular space] => ADP [cytosol] + Phosphate [cytosol] + H+ [cytosol] + Ala-Gln [cytosol]. oligopeptide-transporting ATPase (EC 3.6.3.23, 3.A.1.5.-), encoded by (DESTI_RS17890 and DESTI_RS27965) or DESTI_RS27955 or (DESTI_RS07010 and DESTI_RS27960) or (DESTI_RS27390 and DESTI_RS10385).
- H2O [cytosol] + ATP [cytosol] + met-L-ala-L [extracellular space] => ADP [cytosol] + Phosphate [cytosol] + H+ [cytosol] + met-L-ala-L [cytosol]. Dipeptide transport via ABC system (met-ala) (EC 3.A.1.5.-), encoded by (DESTI_RS17890 and DESTI_RS27965) or DESTI_RS27955 or (DESTI_RS07010 and DESTI_RS27960) or (DESTI_RS27390 and DESTI_RS10385).
- H2O [cytosol] + ATP [cytosol] + gly-asn-L [extracellular space] => ADP [cytosol] + Phosphate [cytosol] + H+ [cytosol] + gly-asn-L [cytosol]. Dipeptide transport via ABC system (gly-asn) (EC 3.A.1.5.-), encoded by (DESTI_RS17890 and DESTI_RS27965) or DESTI_RS27955 or (DESTI_RS07010 and DESTI_RS27960) or (DESTI_RS27390 and DESTI_RS10385).
- H+ [cytosol] + 2 Cytochrome c3+ [cytosol] + mql7 [cytosol] <=> 3 H+ [extracellular space] + 2 Cytochrome c2+ [cytosol] + Menaquinone 7 [cytosol]. cytochrome-c reductase (menaquinol 7: 3 protons) (EC 1.10.2.2), encoded by DESTI_RS09465.
- H2O [cytosol] + ATP [cytosol] + Ala-His [extracellular space] => ADP [cytosol] + Phosphate [cytosol] + H+ [cytosol] + Ala-His [cytosol]. oligopeptide-transporting ATPase (EC 3.6.3.23, 3.A.1.5.-), encoded by (DESTI_RS17890 and DESTI_RS27965) or DESTI_RS27955 or (DESTI_RS07010 and DESTI_RS27960) or (DESTI_RS27390 and DESTI_RS10385).
- CO2 [extracellular space] <=> CO2 [cytosol]. CO2 transporter via diffusion, no gene assigned.
- Cl- [extracellular space] => Cl- [cytosol]. chlorideion transport out via diffusion, no gene assigned.
- H2O [cytosol] + ATP [cytosol] + Cu2+ [extracellular space] => ADP [cytosol] + Phosphate [cytosol] + Cu2+ [cytosol] + H+ [cytosol]. Copper transport via ABC system, encoded by DESTI_RS24895 and DESTI_RS20800 and DESTI_RS24665 and DESTI_RS01090 and DESTI_RS21310 and DESTI_RS20790 and DESTI_RS09665.
- H2O [cytosol] + ATP [cytosol] + Cu2+ [cytosol] => ADP [cytosol] + Phosphate [cytosol] + Cu2+ [extracellular space] + H+ [cytosol]. Copper-transporting ATPase (EC 3.6.3.-, 3.6.3.4, 3.A.3.-.-), encoded by DESTI_RS24895 and DESTI_RS20800 and DESTI_RS24665 and DESTI_RS01090 and DESTI_RS21310 and DESTI_RS20790 and DESTI_RS09665.
- H2O [cytosol] + ATP [cytosol] + Mg [extracellular space] => ADP [cytosol] + Phosphate [cytosol] + H+ [cytosol] + Mg [cytosol]. Mg2+-importing ATPase (EC 3.6.3.2, 7.2.2.m), no gene assigned.
- Mg [cytosol] <=> Mg [extracellular space]. magnesium transport in/out via permease (no H+) (EC 1.A.35.-.-), encoded by DESTI_RS19480 and DESTI_RS16305.

Genes: DESTI_RS02055, DESTI_RS16160, DESTI_RS11170, DESTI_RS03380, DESTI_RS21665, DESTI_RS24685, DESTI_RS24895, DESTI_RS20800, DESTI_RS09665, DESTI_RS01090, DESTI_RS21310, DESTI_RS20790, DESTI_RS24665, DESTI_RS17890, DESTI_RS27965, DESTI_RS27955, DESTI_RS07010, DESTI_RS27960, DESTI_RS27390, DESTI_RS10385, DESTI_RS20915, DESTI_RS21645, DESTI_RS20055, DESTI_RS26570, DESTI_RS17935, DESTI_RS17925, DESTI_RS22770, DESTI_RS26495, DESTI_RS25735, DESTI_RS09640, DESTI_RS09630, DESTI_RS09625, DESTI_RS09635, DESTI_RS21275, DESTI_RS21280, DESTI_RS10245, DESTI_RS00865, DESTI_RS03245, DESTI_RS03240, DESTI_RS27115, DESTI_RS27110, DESTI_RS16710, DESTI_RS03165, DESTI_RS10660, DESTI_RS10655, DESTI_RS03170, DESTI_RS12065, DESTI_RS17855, DESTI_RS10845, DESTI_RS19480, DESTI_RS16305, DESTI_RS14185, DESTI_RS25305, DESTI_RS05220, DESTI_RS21415, DESTI_RS21405, DESTI_RS09465